. (ModelSEED/MicrobiomeNotebooks): Streptomycin biosynthesis
Organism: an organism or community that the file does not name
8 reactions and 20 genes.
The model file names no subsystems; reactions are grouped by the subsystem or pathway that their identifiers have in BiGG, VMH, KEGG or MetaCyc, so a group may be only a fragment of its pathway.

1. dTTP:alpha-D-glucose-1-phosphate thymidylyltransferase (rxn01675_c0), EC 2.7.7.24
   Glucose-1-phosphate + TTP -> PPi + dTDPglucose  (cytosol)
   Genes: DMFJNH_16575 or DMFJNH_21425 or DMFJNH_23575 or DMFJNH_25785

2. dTDPglucose 4,6-hydro-lyase (rxn01997_c0), EC 4.2.1.46
   dTDPglucose -> H2O + dTDP-4-oxo-6-deoxy-D-glucose  (cytosol)
   Genes: DMFJNH_03415 or DMFJNH_16590 or DMFJNH_25780

3. dTDP-4-dehydro-6-deoxy-D-glucose 3,5-epimerase (rxn02000_c0), EC 5.1.3.13
   dTDP-4-oxo-6-deoxy-D-glucose <-> dTDP-4-oxo-L-rhamnose  (cytosol)
   Genes: DMFJNH_16580 or DMFJNH_18910 or DMFJNH_21365 or DMFJNH_21440

4. dTDP-6-deoxy-L-mannose:NADP+ 4-oxidoreductase (rxn02003_c0), EC 1.1.1.133
   NADP + dTDP-rhamnose <-> NADPH + H+ + dTDP-4-oxo-L-rhamnose  (cytosol)
   Genes: DMFJNH_16585 or DMFJNH_19475 or DMFJNH_21430 or DMFJNH_23620

5. ATP:D-glucose 6-phosphotransferase (rxn00216_c0), EC 2.7.1.1, 2.7.1.2
   ATP + D-Glucose <-> ADP + H+ + D-glucose-6-phosphate  (cytosol)
   Genes: DMFJNH_01410 or DMFJNH_01120

6. 1D-myo-inositol-3-phosphate lyase (isomerizing) (rxn05072_c0), EC 5.5.1.4
   D-glucose-6-phosphate <-> Inositol 3-phosphate  (cytosol)
   Genes: DMFJNH_22440

7. 1D-myo-Inositol 3-phosphate phosphohydrolase (rxn00883_c0), EC 3.1.3.25
   H2O + Inositol 3-phosphate -> Phosphate + L-Inositol  (cytosol)
   Genes: DMFJNH_02785

8. myo-Inositol:NAD+ 2-oxidoreductase (rxn00879_c0), EC 1.1.1.18
   NAD + L-Inositol <-> NADH + H+ + 2-Inosose  (cytosol)
   Genes: DMFJNH_06915